Path2Models BMID000000142405: Glycerolipid metabolism
Organism: Anabaena cylindrica (strain ATCC 27899 / PCC 7122)
12 reactions and 11 genes.
The model assigns no subsystems; reactions are grouped by the KEGG pathway of their KEGG reaction, so a group may be only a fragment of its pathway. Arrows are two-way because the pipeline did not curate directions.

reaction | equation | compartment | EC | gene rule | PMID
ATP:(R)-glycerate 3-phosphotransferase | H(+) + 3-phospho-D-glycerate + ADP <=> D-glycerate + ATP | intracellular | 2.7.1.31 | Anacy_3346 | -
UDP-6-sulfo-6-deoxyglucose sulfohydrolase | H2O + UDP-alpha-D-6-sulfoquinovose <=> UDP-D-glucose(2-) + HSO(3)(-) | intracellular | 3.13.1.1 | Anacy_3974 | -
UDPglucose:1,2-diacylglycerol 3-D-glucosyltransferase | H(+) + UDP + 3-D-Glucosyl-1,2-diacylglycerol <=> UDP-D-glucose(2-) + 1,2-diacyl-sn-glycerol | intracellular | 2.4.1.157 | Anacy_3548 | -
ATP:1,2-diacylglycerol 3-phosphotransferase | H(+) + a 1,2-diacylglycerol-3-phosphate + ADP <=> ATP + 1,2-diacyl-sn-glycerol | intracellular | 2.7.1.107 | Anacy_4671 | -
1,2-diacyl-sn-glycerol 3-phosphate phosphohydrolase | 1,2-diacyl-sn-glycerol + phosphate <=> a 1,2-diacylglycerol-3-phosphate + H2O | intracellular | 3.1.3.4, 3.1.3.81 | Anacy_4671 | -
acyl-CoA:1-acyl-sn-glycerol-3-phosphate 2-O-acyltransferase | a 1,2-diacylglycerol-3-phosphate + CoA <=> 1-acyl-sn-glycerol 3-phosphate + acyl-CoA | intracellular | 2.3.1.51 | Anacy_5187 | -
acyl-CoA:sn-glycerol-3-phosphate 1-O-acyltransferase | CoA + 1-acyl-sn-glycerol 3-phosphate <=> acyl-CoA + sn-glycerol 3-phosphate(2-) | intracellular | 2.3.1.15 | Anacy_4929 or Anacy_5181 | -
ATP:glycerol 3-phosphotransferase | H(+) + sn-glycerol 3-phosphate(2-) + ADP <=> ATP + alditol | intracellular | 2.7.1.30 | Anacy_5720 | -
glycerol:NAD+ 2-oxidoreductase | H(+) + NADH(2-) + glycerone <=> NAD(+) + alditol | intracellular | 1.1.1.1, 1.1.1.14, 1.1.1.287, 1.1.1.6, 1.1.99.22 | Anacy_5051 | -
glycerol:NADP+ 2-oxidoreductase (glycerone-forming) | H(+) + glycerone + NADPH <=> NADP(+) + alditol | intracellular | 1.1.1.-, 1.1.1.156 | Anacy_5051 | -
sn-glycerol-3-phosphate phosphohydrolase | H2O + sn-glycerol 3-phosphate(2-) <=> alditol + phosphate | intracellular | 3.1.3.21 | Anacy_5720 | -
ATP:glycerone phosphotransferase | H(+) + ADP + glycerone phosphate <=> ATP + glycerone | intracellular | 2.7.1.29 | Anacy_5624 or Anacy_5625 | -

Genes: Anacy_3346, Anacy_3974, Anacy_3548, Anacy_5187, Anacy_4929, Anacy_5181, Anacy_5624, Anacy_5625, Anacy_5720, Anacy_5051, Anacy_4671